A KEGG organism pathway
Organism: Alteromonas sp. CI.11.F.A3 (Prokaryotes > Bacteria > other Gammaproteobacteria > Alteromonas)
Genes are placed on KEGG's reference pathway by orthology. The organism may not use every step.
Only part of this genome's gene assignments is listed here.

Reactions:
  Deamino-NAD+ => Nicotinate D-ribonucleotide. Deamino-NAD+ + H2O <=> AMP + Nicotinate D-ribonucleotide (R03004, EC 3.6.1.9). Catalysed by nucleoside triphosphate diphosphatase: mazG (R1T43_17125).
  NAD+ => Nicotinamide D-ribonucleotide. NAD+ + H2O <=> AMP + Nicotinamide D-ribonucleotide (R00103, EC 3.6.1.9). Catalysed by nucleoside triphosphate diphosphatase: mazG.

This pathway is Nicotinate and nicotinamide metabolism - Alteromonas sp. CI.11.F.A3.
KEGG pathway altf00760
Class: Metabolism > Metabolism of cofactors and vitamins
